I46 (AGStecher/OMM12-Resource): alpha-tomatine degradation
Organism: [Clostridium] innocuum
15 reactions and 5 genes.

reaction | equation | compartment | EC | gene rule | PMID
rxn00020_c0: cellobiose glucohydrolase | H2O + CELB → 2 beta-D-Glucose | cytosol | 3.2.1.21 | QQR24715_1 or QQR25383_1 or QQR27597_1 or QQR27977_1 or QQR28205_1 | -
rxn00222_c0: cellobiose glucohydrolase | H2O + CELB → 2 D-Glucose | cytosol | 3.2.1.21 | QQR24715_1 or QQR25383_1 or QQR27597_1 or QQR27977_1 or QQR28205_1 | -
rxn09978_c0: beta-glucosidase (methyl-alpha-D-glucoside) | H2O + alpha-Methyl-D-glucoside ⇌ D-Glucose + Methanol | cytosol | 3.2.1.21 | QQR24715_1 or QQR25383_1 or QQR27597_1 or QQR27977_1 or QQR28205_1 | -
rxn09979_c0: beta-glucosidase | H2O + beta-Methylglucoside ⇌ D-Glucose + Methanol | cytosol | 3.2.1.21 | QQR24715_1 or QQR25383_1 or QQR27597_1 or QQR27977_1 or QQR28205_1 | -
rxn03402_c0: beta-D-Glucosyl-2-coumarinate glucohydrolase | H2O + beta-D-Glucosyl-2-coumarinate → D-Glucose + 2-Coumarinate | cytosol | 3.2.1.21 | QQR24715_1 or QQR25383_1 or QQR27597_1 or QQR27977_1 or QQR28205_1 | -
rxn06403_c0: D-Glucoside glucohydrolase | H2O + D-Glucoside → D-Glucose + ROH | cytosol | 3.2.1.21 | QQR24715_1 or QQR25383_1 or QQR27597_1 or QQR27977_1 or QQR28205_1 | -
rxn06823_c0: Cyanoglycoside glucohydrolase | H2O + Cyanoglycoside → D-Glucose + Cyanohydrin | cytosol | 3.2.1.21 | QQR24715_1 or QQR25383_1 or QQR27597_1 or QQR27977_1 or QQR28205_1 | -
rxn15007_c0: cellobiose glucohydrolase | H2O + beta-Cellobiose → 2 beta-D-Glucose | cytosol | 3.2.1.21 | QQR24715_1 or QQR25383_1 or QQR27597_1 or QQR27977_1 or QQR28205_1 | -
rxn15033_c0: cellobiose glucohydrolase | H2O + alpha-Cellobiose → 2 ALPHA-D-GLUCOSE | cytosol | 3.2.1.21 | QQR24715_1 or QQR25383_1 or QQR27597_1 or QQR27977_1 or QQR28205_1 | -
rxn15501_c0: Cyanoglycoside glucohydrolase | H2O + Cyanoglycoside → beta-D-Glucose + Cyanohydrin | cytosol | 3.2.1.21 | QQR24715_1 or QQR25383_1 or QQR27597_1 or QQR27977_1 or QQR28205_1 | -
rxn15502_c0: Cyanoglycoside glucohydrolase | H2O + Cyanoglycoside → Cyanohydrin + ALPHA-D-GLUCOSE | cytosol | 3.2.1.21 | QQR24715_1 or QQR25383_1 or QQR27597_1 or QQR27977_1 or QQR28205_1 | -
rxn15505_c0: beta-D-Glucosyl-2-coumarinate glucohydrolase | H2O + beta-D-Glucosyl-2-coumarinate → beta-D-Glucose + 2-Coumarinate | cytosol | 3.2.1.21 | QQR24715_1 or QQR25383_1 or QQR27597_1 or QQR27977_1 or QQR28205_1 | -
rxn15506_c0: beta-D-Glucosyl-2-coumarinate glucohydrolase | H2O + beta-D-Glucosyl-2-coumarinate → 2-Coumarinate + ALPHA-D-GLUCOSE | cytosol | 3.2.1.21 | QQR24715_1 or QQR25383_1 or QQR27597_1 or QQR27977_1 or QQR28205_1 | -
rxn15575_c0: 1,4-beta-D-Glucan glucohydrolase | H2O + Cellulose → beta-D-Glucose | cytosol | 3.2.1.21 | QQR24715_1 or QQR25383_1 or QQR27597_1 or QQR27977_1 or QQR28205_1 | -
rxn90112_c0: Extracellular cellulose degradation | 499 H2O + Cellulose-e0 → 500 D-Glucose | extracellular space | 3.2.1.21 | QQR24715_1 or QQR25383_1 or QQR27597_1 or QQR27977_1 or QQR28205_1 | -

Genes: QQR24715_1, QQR25383_1, QQR27597_1, QQR27977_1, QQR28205_1